# 2-Oxocarboxylic acid metabolism - Winogradskyella sp. J14-2
KEGG pathway wij01210
Organism: Winogradskyella sp. J14-2 (Prokaryotes > Bacteria > Bacteroidota > Winogradskyella)
The steps and any description are KEGG's general ones. This genome's genes are matched to them by orthology.
Class: Pathway map

2-Oxocarboxylic acids, also called 2-oxo acids and alpha-keto acids, are the most elementary set of metabolites that includes pyruvate (2-oxopropanoate), 2-oxobutanoate, oxaloacetate (2-oxosuccinate) and 2-oxoglutarate. This diagram illustrates the architecture of chain extension and modification reaction modules for 2-oxocarboxylic acids. The chain extension module RM001 is a tricarboxylic pathway where acetyl-CoA derived carbon is used to extend the chain length by one. The chain modification modules RM002 (including RM032) and RM033, together with a reductive amination step (RC00006 or RC00036), generate basic and branched-chain amino acids, respectively. The modification module RM030 is used in the biosynthesis of glucosinolates, a class of plant secondary metabolites, for conversion to oxime followed by addition of thio-glucose moiety. Furthermore, the chain extension from 2-oxoadipate to 2-oxosuberate is followed by coenzyme B biosynthesis in methonogenic archaea.

Citrate cycle, first carbon oxidation, oxaloacetate => 2-oxoglutarate (module M00010, complete in this genome):
(1) Oxaloacetate + Acetyl-CoA => Citrate. Citrate + CoA <=> Acetyl-CoA + H2O + Oxaloacetate (R00351, EC 2.3.3.1). Catalysed by citrate synthase: BWZ20_12280.
(2) Citrate => Isocitrate. Citrate <=> cis-Aconitate + H2O (R01325, EC 4.2.1.3). Catalysed by aconitate hydratase: BWZ20_04025. Then: Isocitrate <=> cis-Aconitate + H2O (R01900, EC 4.2.1.3). Catalysed by aconitate hydratase: BWZ20_04025. Alternatively: Citrate <=> Isocitrate (R01324, EC 4.2.1.3). Catalysed by aconitate hydratase: BWZ20_04025.
(3) Isocitrate => 2-Oxoglutarate. Isocitrate + NADP+ <=> Oxalosuccinate + NADPH + H+ (R01899, EC 1.1.1.42). Catalysed by isocitrate dehydrogenase: BWZ20_03815, BWZ20_05765. Then: Oxalosuccinate <=> 2-Oxoglutarate + CO2 (R00268, EC 1.1.1.42). Catalysed by isocitrate dehydrogenase: BWZ20_03815, BWZ20_05765. Alternatively: Isocitrate + NADP+ <=> 2-Oxoglutarate + CO2 + NADPH + H+ (R00267, EC 1.1.1.42). Catalysed by isocitrate dehydrogenase: BWZ20_03815, BWZ20_05765.

Further reactions:
* 3-Methyl-2-oxobutanoic acid <=> L-Valine. L-Valine + 2-Oxoglutarate <=> 3-Methyl-2-oxobutanoic acid + L-Glutamate (R01214, EC 2.6.1.42). Catalysed by branched-chain amino acid aminotransferase: BWZ20_03910, BWZ20_11520, BWZ20_12925.
* (S)-3-Methyl-2-oxopentanoic acid <=> L-Isoleucine. L-Isoleucine + 2-Oxoglutarate <=> (S)-3-Methyl-2-oxopentanoic acid + L-Glutamate (R02199, EC 2.6.1.42). Catalysed by branched-chain amino acid aminotransferase: BWZ20_03910, BWZ20_11520, BWZ20_12925.
* N-Acetyl-L-glutamate 5-semialdehyde => N-Acetylornithine. N-Acetylornithine + 2-Oxoglutarate <=> N-Acetyl-L-glutamate 5-semialdehyde + L-Glutamate (R02283, EC 2.6.1.11). Catalysed by acetylornithine/N-succinyldiaminopimelate aminotransferase: BWZ20_13200.
* L-Aspartate => 4-Phospho-L-aspartate. ATP + L-Aspartate <=> ADP + 4-Phospho-L-aspartate (R00480, EC 2.7.2.4). Catalysed by aspartate kinase: BWZ20_08095, BWZ20_08415.
* 4-Phospho-L-aspartate => L-Aspartate 4-semialdehyde. L-Aspartate 4-semialdehyde + Orthophosphate + NADP+ <=> 4-Phospho-L-aspartate + NADPH + H+ (R02291, EC 1.2.1.11). Catalysed by aspartate-semialdehyde dehydrogenase: BWZ20_08810.
* Links 2-Oxoglutarate + L-Phenylalanine and L-Glutamate + Phenylpyruvate. L-Phenylalanine + 2-Oxoglutarate <=> Phenylpyruvate + L-Glutamate (R00694, EC 2.6.1.1). Catalysed by aspartate aminotransferase: BWZ20_05785, BWZ20_06130.
* Links 2-Oxoglutarate + L-Tyrosine and L-Glutamate + 3-(4-Hydroxyphenyl)pyruvate. L-Tyrosine + 2-Oxoglutarate <=> 3-(4-Hydroxyphenyl)pyruvate + L-Glutamate (R00734, EC 2.6.1.1). Catalysed by aspartate aminotransferase: BWZ20_05785, BWZ20_06130.
* 2-Oxoglutarate => Succinyl-CoA. 2-Oxoglutarate + CoA + NAD+ <=> Succinyl-CoA + CO2 + NADH + H+ (R08549, EC 1.2.1.105). Catalysed by 2-oxoglutarate dehydrogenase E1 component: BWZ20_07715; dihydrolipoyl dehydrogenase: BWZ20_01115, BWZ20_03290; 2-oxoglutarate dehydrogenase E2 component (dihydrolipoamide succinyltransferase): BWZ20_04665, BWZ20_07710, BWZ20_11515.
* 2-Oxoadipate => Glutaryl-CoA. 2-Oxoadipate + CoA + NAD+ <=> Glutaryl-CoA + CO2 + NADH + H+ (R01933, EC 1.2.1.-). Catalysed by dihydrolipoyl dehydrogenase: BWZ20_01115, BWZ20_03290; 2-oxoglutarate dehydrogenase E2 component (dihydrolipoamide succinyltransferase): BWZ20_04665, BWZ20_07710, BWZ20_11515.
* Pyruvate => Acetyl-CoA. Pyruvate + CoA + NAD+ <=> Acetyl-CoA + CO2 + NADH + H+ (R00209, EC 1.2.1.104). Catalysed by pyruvate dehydrogenase E1 component subunit alpha: BWZ20_11820; pyruvate dehydrogenase E1 component subunit beta: BWZ20_11160; dihydrolipoyl dehydrogenase: BWZ20_01115, BWZ20_03290; pyruvate dehydrogenase E2 component (dihydrolipoyllysine-residue acetyltransferase): BWZ20_11825.
* 3-Methyl-2-oxobutanoic acid => 2-Methylpropanoyl-CoA. 3-Methyl-2-oxobutanoic acid + CoA + NAD+ <=> 2-Methylpropanoyl-CoA + CO2 + NADH + H+ (R01210, EC 1.2.1.25). Catalysed by dihydrolipoyl dehydrogenase: BWZ20_01115, BWZ20_03290; 2-oxoisovalerate dehydrogenase E1 component: BWZ20_01545, BWZ20_11525.
* 2-Oxobutanoate <=> (S)-2-Aminobutanoate. (S)-2-Aminobutanoate + 2-Oxoglutarate <=> 2-Oxobutanoate + L-Glutamate (R10991, EC 2.6.1.42). Catalysed by branched-chain amino acid aminotransferase: BWZ20_03910, BWZ20_11520, BWZ20_12925.
* (S)-3-Methyl-2-oxopentanoic acid => (S)-2-Methylbutanoyl-CoA. (S)-3-Methyl-2-oxopentanoic acid + CoA + NAD+ <=> (S)-2-Methylbutanoyl-CoA + CO2 + NADH + H+ (R03171, EC 1.2.1.25). Catalysed by dihydrolipoyl dehydrogenase: BWZ20_01115, BWZ20_03290; 2-oxoisovalerate dehydrogenase E1 component: BWZ20_01545, BWZ20_11525.
* Oxaloacetate <=> L-Aspartate. L-Aspartate + 2-Oxoglutarate <=> Oxaloacetate + L-Glutamate (R00355, EC 2.6.1.1). Catalysed by aspartate aminotransferase: BWZ20_05785, BWZ20_06130.
* 4-Methyl-2-oxopentanoate <=> L-Leucine. L-Leucine + 2-Oxoglutarate <=> 4-Methyl-2-oxopentanoate + L-Glutamate (R01090, EC 2.6.1.42). Catalysed by branched-chain amino acid aminotransferase: BWZ20_03910, BWZ20_11520, BWZ20_12925.
* 4-Methyl-2-oxopentanoate => 3-Methylbutanoyl-CoA. 4-Methyl-2-oxopentanoate + CoA + NAD+ <=> 3-Methylbutanoyl-CoA + CO2 + NADH + H+ (R01651, EC 1.2.1.25). Catalysed by dihydrolipoyl dehydrogenase: BWZ20_01115, BWZ20_03290; 2-oxoisovalerate dehydrogenase E1 component: BWZ20_01545, BWZ20_11525.
* Links 2-Oxo-5-methylthiopentanoic acid and Homomethionine. 2-Oxo-5-methylthiopentanoic acid + L-Amino acid <=> Homomethionine + 2-Oxo acid (R08622, EC 2.6.1.-). Catalysed by branched-chain amino acid aminotransferase: BWZ20_03910, BWZ20_11520, BWZ20_12925.
* Links 2-Oxo-6-methylthiohexanoic acid and Dihomomethionine. 2-Oxo-6-methylthiohexanoic acid + L-Amino acid <=> Dihomomethionine + 2-Oxo acid (R08626, EC 2.6.1.-). Catalysed by branched-chain amino acid aminotransferase: BWZ20_03910, BWZ20_11520, BWZ20_12925.

Modules complete in this genome:
* Citrate cycle, first carbon oxidation, oxaloacetate => 2-oxoglutarate (M00010)
* Citrate cycle, second carbon oxidation, 2-oxoglutarate => oxaloacetate (M00011)
* Pyruvate oxidation, pyruvate => acetyl-CoA (M00307)

Related pathways:
* Citrate cycle (TCA cycle); Arginine biosynthesis; Alanine, aspartate and glutamate metabolism; Glycine, serine and threonine metabolism; Cysteine and methionine metabolism; Valine, leucine and isoleucine biosynthesis; Lysine biosynthesis; Lysine degradation; Pyruvate metabolism; Propanoate metabolism; Methane metabolism
